Cardiolipin Biosynthesis CL(18:0/18:2(9Z,12Z)/18:2(9Z,12Z)/20:5(5Z,8Z,11Z,14Z,17Z)) (SMP0650125)

Organism: Rattus norvegicus
Category: Metabolite Pathway / Metabolic

Summary:
Cardiolipin (CL) is an important component of the inner mitochondrial membrane where it constitutes about 20% of the total lipid composition. It is essential for the optimal function of numerous enzymes that are involved in mitochondrial energy metabolism (Wikipedia). Cardiolipin biosynthesis occurs mainly in the mitochondria, but there also exists an alternative synthesis route for CDP-diacylglycerol that takes place in the endoplasmic reticulum. This second route may supplement this pathway. All membrane-localized enzymes are coloured dark green in the image. First, dihydroxyacetone phosphate (or glycerone phosphate) from glycolysis is used by the cytosolic enzyme glycerol-3-phosphate dehydrogenase [NAD(+)] to synthesize sn-glycerol 3-phosphate. Second, the mitochondrial outer membrane enzyme glycerol-3-phosphate acyltransferase esterifies an acyl-group to the sn-1 position of sn-glycerol 3-phosphate to form 1-acyl-sn-glycerol 3-phosphate (lysophosphatidic acid or LPA). Third, the enzyme 1-acyl-sn-glycerol-3-phosphate acyltransferase converts LPA into phosphatidic acid (PA or 1,2-diacyl-sn-glycerol 3-phosphate) by esterifying an acyl-group to the sn-2 position of the glycerol backbone. PA is then transferred to the inner mitochondrial membrane to continue cardiolipin synthesis. Fourth, magnesium-dependent phosphatidate cytidylyltransferase catalyzes the conversion of PA into CDP-diacylglycerol. Fifth, CDP-diacylglycerol--glycerol-3-phosphate 3-phosphatidyltransferase synthesizes phosphatidylglycerophosphate (PGP). Sixth, phosphatidylglycerophosphatase and protein-tyrosine phosphatase dephosphorylates PGP to form phosphatidylglycerol (PG). Last, cardiolipin synthase catalyzes the synthesis of cardiolipin by transferring a phosphatidyl group from a second CDP-diacylglycerol to PG. It requires a divalent metal cation cofactor.